folate transformations II in Streptococcus sp. C150
Subsystem of Generated by homology with MetaCyc database (JunGeng/Microbiota-D3), a genome-scale metabolic model of Streptococcus sp. C150. It holds 5 reactions and 4 genes.

1. serine hydroxymethyltransferase;5,10-methylenetetrahydrofolate:glycine hydroxymethyltransferase, EC 2.1.2.1
   L-serine + H4PteGlun <-> glycine + (-)CH2H4folate + H2O  (system)
   Genes: WP_008534845.1

2. 5,10-methylenetetrahydrofolate reductase;methylene tetrahydrofolate reductase, EC 1.5.1.20
   (-)CH2H4folate + NADH + H+ -> 5-METHYL-THF-GLU-N + NAD+  (system)
   Genes: WP_021145206.1

3. NADP-dependent methylene tetrahydrofolate dehydrogenase;NADP+-dependent methylenetetrahydrofolate dehydrogenase;NADP-dependent methylenetetrahydrofolate dehydrogenase;5,10-methylenetetrahydrofolate:NADP+ oxidoreductase, EC 1.5.1.5
   (-)CH2H4folate + NADP+ <-> 5-10-METHENYL-THF-GLU-N + NADPH  (system)
   Genes: WP_008534097.1

4. methenyl tetrahydrofolate cyclohydrolase;methenyltetrahydrofolate cyclohydrolase;5,10-methenyltetrahydrofolate 5-hydrolase (decyclizing);5,10-methenyl-tetrahydropteroyl-[gamma-Glu] 5-hydrolase (decyclizing), EC 3.5.4.9
   5-10-METHENYL-THF-GLU-N + H2O <-> FORMYL-THF-GLU-N + H+  (system)
   Genes: WP_008534097.1

5. formate--tetrahydrofolate ligase;formate:tetrahydrofolate ligase;formyltetrahydrofolate synthetase;formate:tetrahydropteroylpolyglutamate ligase;formate-tetrahydrofolate ligase, EC 6.3.4.3
   ATP + formate + H4PteGlun <-> ADP + FORMYL-THF-GLU-N + phosphate  (system)
   Genes: WP_008534819.1